CP012830 (sDiegoMart/coralme): Cell Envelope Biosynthesis
Organism: an organism or community that the file does not name
110 reactions and 44 genes.
The model file names no subsystems; reactions are grouped by the subsystem or pathway that their identifiers have in BiGG, VMH, KEGG or MetaCyc, so a group may be only a fragment of its pathway.

1. 3-oxoacyl-[acyl-carrier-protein] reductase (n-C4:0), EC 1.1.1.100
   H+ + NADPH + Acetoacetyl-ACP <-> NADP+ + (3R)-3-Hydroxyacyl-[acyl-carrier protein]  (cytosol)
   Genes: G_PA14_25660

2. 3-hydroxyacyl-[acyl-carrier-protein] dehydratase (n-C4:0), EC 4.2.1.58, 4.2.1.59
   (3R)-3-Hydroxyacyl-[acyl-carrier protein] -> H2O + But-2-enoyl-[acyl-carrier protein]  (cytosol)
   Genes: G_PA14_17190

3. Enoyl-[acyl-carrier-protein] reductase (NADH) (n-C4:0), EC 2.3.1.-, 1.3.1.10, 1.3.1.9
   H+ + NADH + But-2-enoyl-[acyl-carrier protein] -> NAD+ + Butyryl-ACP (n-C4:0ACP)  (cytosol)
   Genes: G_PA14_41170

4. 3-oxoacyl-[acyl-carrier-protein] synthase (n-C6:0), EC 2.3.1.86, 2.3.1.179, 2.3.1.41
   H+ + Malonyl-[acyl-carrier protein] + Butyryl-ACP (n-C4:0ACP) -> CO2 + Acyl carrier protein + 3-Oxohexanoyl-[acyl-carrier protein]  (cytosol)
   Genes: G_PA14_25690 or G_PA14_43690 or G_PA14_46490

5. 3-oxoacyl-[acyl-carrier-protein] reductase (n-C6:0), EC 1.1.1.100, 2.3.1.-, 2.3.1.85, 2.3.1.86
   H+ + NADPH + 3-Oxohexanoyl-[acyl-carrier protein] <-> NADP+ + (R)-3-Hydroxyhexanoyl-[acyl-carrier protein]  (cytosol)
   Genes: G_PA14_25660

6. 3-hydroxyacyl-[acyl-carrier-protein] dehydratase (n-C6:0), EC 2.3.1.-, 2.3.1.85, 2.3.1.86, 4.2.1.58, 4.2.1.59
   (R)-3-Hydroxyhexanoyl-[acyl-carrier protein] -> H2O + Trans-Hex-2-enoyl-[acyl-carrier protein]  (cytosol)
   Genes: G_PA14_17190

7. Enoyl-[acyl-carrier-protein] reductase (NADH) (n-C6:0), EC 2.3.1.-, 1.3.1.10, 1.3.1.9
   H+ + NADH + Trans-Hex-2-enoyl-[acyl-carrier protein] -> NAD+ + Hexanoyl-ACP (n-C6:0ACP)  (cytosol)
   Genes: G_PA14_41170

8. 3-oxoacyl-[acyl-carrier-protein] synthase (n-C8:0), EC 2.3.1.86, 2.3.1.179, 2.3.1.41
   H+ + Malonyl-[acyl-carrier protein] + Hexanoyl-ACP (n-C6:0ACP) -> CO2 + Acyl carrier protein + 3-Oxooctanoyl-[acyl-carrier protein]  (cytosol)
   Genes: G_PA14_25690 or G_PA14_43690 or G_PA14_46490

9. 3-oxoacyl-[acyl-carrier-protein] reductase (n-C8:0), EC 1.1.1.100, 2.3.1.-, 2.3.1.85, 2.3.1.86
   H+ + NADPH + 3-Oxooctanoyl-[acyl-carrier protein] <-> NADP+ + (R)-3-Hydroxyoctanoyl-[acyl-carrier protein]  (cytosol)
   Genes: G_PA14_25660

10. 3-hydroxyacyl-[acyl-carrier-protein] dehydratase (n-C8:0), EC 2.3.1.-, 2.3.1.85, 2.3.1.86, 4.2.1.58, 4.2.1.59, 4.2.1.61
   (R)-3-Hydroxyoctanoyl-[acyl-carrier protein] -> H2O + Trans-Oct-2-enoyl-[acyl-carrier protein]  (cytosol)
   Genes: G_PA14_17190

11. Enoyl-[acyl-carrier-protein] reductase (NADH) (n-C8:0), EC 2.3.1.-, 1.3.1.10, 1.3.1.9
   H+ + NADH + Trans-Oct-2-enoyl-[acyl-carrier protein] -> NAD+ + Octanoyl-ACP (n-C8:0ACP)  (cytosol)
   Genes: G_PA14_41170

12. 3-oxoacyl-[acyl-carrier-protein] synthase (n-C10:0), EC 2.3.1.86, 2.3.1.179, 2.3.1.41
   H+ + Malonyl-[acyl-carrier protein] + Octanoyl-ACP (n-C8:0ACP) -> CO2 + Acyl carrier protein + 3-Oxodecanoyl-[acyl-carrier protein]  (cytosol)
   Genes: G_PA14_25690 or G_PA14_43690 or G_PA14_46490

13. 3-oxoacyl-[acyl-carrier-protein] reductase (n-C10:0), EC 1.1.1.100, 2.3.1.-, 2.3.1.85, 2.3.1.86
   H+ + NADPH + 3-Oxodecanoyl-[acyl-carrier protein] <-> NADP+ + (R)-3-Hydroxydecanoyl-[acyl-carrier protein]  (cytosol)
   Genes: G_PA14_25660

14. 3-hydroxyacyl-[acyl-carrier-protein] dehydratase (n-C10:0), EC 2.3.1.-, 2.3.1.85, 2.3.1.86, 4.2.1.58, 4.2.1.59, 4.2.1.60, 4.2.1.61
   (R)-3-Hydroxydecanoyl-[acyl-carrier protein] -> H2O + Trans-Dec-2-enoyl-[acyl-carrier protein]  (cytosol)
   Genes: G_PA14_17190

15. Enoyl-[acyl-carrier-protein] reductase (NADH) (n-C10:0), EC 2.3.1.-, 1.3.1.10, 1.3.1.9
   H+ + NADH + Trans-Dec-2-enoyl-[acyl-carrier protein] -> NAD+ + Decanoyl-ACP (n-C10:0ACP)  (cytosol)
   Genes: G_PA14_41170

16. 3-oxoacyl-[acyl-carrier-protein] synthase (n-C12:0), EC 2.3.1.86, 2.3.1.179, 2.3.1.41
   H+ + Malonyl-[acyl-carrier protein] + Decanoyl-ACP (n-C10:0ACP) -> CO2 + Acyl carrier protein + 3-Oxododecanoyl-[acyl-carrier protein]  (cytosol)
   Genes: G_PA14_25690 or G_PA14_43690 or G_PA14_46490

17. 3-oxoacyl-[acyl-carrier-protein] reductase (n-C12:0), EC 1.1.1.100, 2.3.1.-, 2.3.1.85, 2.3.1.86
   H+ + NADPH + 3-Oxododecanoyl-[acyl-carrier protein] <-> NADP+ + (R)-3-Hydroxydodecanoyl-[acyl-carrier protein]  (cytosol)
   Genes: G_PA14_25660

18. 3-hydroxyacyl-[acyl-carrier-protein] dehydratase (n-C12:0), EC 2.3.1.-, 2.3.1.85, 2.3.1.86, 4.2.1.58, 4.2.1.59, 4.2.1.60, 4.2.1.61
   (R)-3-Hydroxydodecanoyl-[acyl-carrier protein] -> H2O + Trans-Dodec-2-enoyl-[acyl-carrier protein]  (cytosol)
   Genes: G_PA14_17190

19. Enoyl-[acyl-carrier-protein] reductase (NADH) (n-C12:0), EC 2.3.1.-, 1.3.1.10, 1.3.1.9
   H+ + NADH + Trans-Dodec-2-enoyl-[acyl-carrier protein] -> NAD+ + Dodecanoyl-ACP (n-C12:0ACP)  (cytosol)
   Genes: G_PA14_41170

20. 3-oxoacyl-[acyl-carrier-protein] synthase (n-C14:0), EC 2.3.1.86, 2.3.1.179, 2.3.1.41
   H+ + Malonyl-[acyl-carrier protein] + Dodecanoyl-ACP (n-C12:0ACP) -> CO2 + Acyl carrier protein + 3-Oxotetradecanoyl-[acyl-carrier protein]  (cytosol)
   Genes: G_PA14_25690 or G_PA14_43690 or G_PA14_46490

21. 3-oxoacyl-[acyl-carrier-protein] reductase (n-C14:0), EC 1.1.1.100, 2.3.1.-, 2.3.1.85, 2.3.1.86
   H+ + NADPH + 3-Oxotetradecanoyl-[acyl-carrier protein] <-> NADP+ + (R)-3-Hydroxytetradecanoyl-[acyl-carrier protein]  (cytosol)
   Genes: G_PA14_25660

22. 3-hydroxyacyl-[acyl-carrier-protein] dehydratase (n-C14:0), EC 2.3.1.-, 2.3.1.85, 2.3.1.86, 4.2.1.59, 4.2.1.61
   (R)-3-Hydroxytetradecanoyl-[acyl-carrier protein] -> H2O + Trans-Tetradec-2-enoyl-[acyl-carrier protein]  (cytosol)
   Genes: G_PA14_17190

23. Enoyl-[acyl-carrier-protein] reductase (NADH) (n-C14:0), EC 2.3.1.-, 1.3.1.10, 1.3.1.9
   H+ + NADH + Trans-Tetradec-2-enoyl-[acyl-carrier protein] -> NAD+ + Myristoyl-ACP (n-C14:0ACP)  (cytosol)
   Genes: G_PA14_41170

24. 3-oxoacyl-[acyl-carrier-protein] synthase (n-C16:0), EC 2.3.1.86, 2.3.1.179, 2.3.1.41
   H+ + Malonyl-[acyl-carrier protein] + Myristoyl-ACP (n-C14:0ACP) -> CO2 + Acyl carrier protein + 3-Oxohexadecanoyl-[acyl-carrier protein]  (cytosol)
   Genes: G_PA14_25690 or G_PA14_43690 or G_PA14_46490

25. 3-oxoacyl-[acyl-carrier-protein] reductase (n-C16:0), EC 1.1.1.100, 2.3.1.-, 2.3.1.85, 2.3.1.86
   H+ + NADPH + 3-Oxohexadecanoyl-[acyl-carrier protein] <-> NADP+ + R-3-hydroxypalmitoyl-[acyl-carrier protein]  (cytosol)
   Genes: G_PA14_25660

26. 3-hydroxyacyl-[acyl-carrier-protein] dehydratase (n-C16:0), EC 2.3.1.-, 2.3.1.85, 2.3.1.86, 4.2.1.59, 4.2.1.61
   R-3-hydroxypalmitoyl-[acyl-carrier protein] -> H2O + Trans-Hexadec-2-enoyl-[acyl-carrier protein]  (cytosol)
   Genes: G_PA14_17190

27. Enoyl-[acyl-carrier-protein] reductase (NADH) (n-C16:0), EC 1.3.1.9, 1.3.1.10
   H+ + NADH + Trans-Hexadec-2-enoyl-[acyl-carrier protein] -> NAD+ + Palmitoyl-ACP (n-C16:0ACP)  (cytosol)
   Genes: G_PA14_41170

28. 3-oxoacyl-[acyl-carrier-protein] synthase (n-C18:0), EC 2.3.1.41
   H+ + Malonyl-[acyl-carrier protein] + Palmitoyl-ACP (n-C16:0ACP) -> CO2 + Acyl carrier protein + 3-Oxooctadecanoyl-[acyl-carrier protein]  (cytosol)
   Genes: G_PA14_43690

29. 3-oxoacyl-[acyl-carrier-protein] reductase (n-C18:0), EC 1.1.1.100
   H+ + NADPH + 3-Oxooctadecanoyl-[acyl-carrier protein] <-> NADP+ + (R)-3-Hydroxyoctadecanoyl-[acyl-carrier protein]  (cytosol)
   Genes: G_PA14_25660

30. 3-hydroxyacyl-[acyl-carrier-protein] dehydratase (n-C18:0), EC 2.3.1.-, 4.2.1.-, 4.2.1.61, 4.2.1.59
   (R)-3-Hydroxyoctadecanoyl-[acyl-carrier protein] -> H2O + Trans-octadec-2-enoyl-[acyl-carrier protein]  (cytosol)
   Genes: G_PA14_17190

31. Enoyl-[acyl-carrier-protein] reductase (NADH) (n-C18:0), EC 1.3.1.9, 1.3.1.10
   H+ + NADH + Trans-octadec-2-enoyl-[acyl-carrier protein] -> NAD+ + Octadecanoyl-ACP (n-C18:0ACP)  (cytosol)
   Genes: G_PA14_41170

32. Acyl-[acyl-carrier-protein] synthetase (n-C14:0), EC 6.2.1.20
   ATP + Tetradecanoate (n-C14:0) + Acyl carrier protein -> AMP + Diphosphate + Myristoyl-ACP (n-C14:0ACP)  (cytosol)
   Genes: G_PA14_25670

33. Fatty-acyl-ACP hydrolase, EC 3.1.2.14
   H2O + Myristoyl-ACP (n-C14:0ACP) -> H+ + Tetradecanoate (n-C14:0) + Acyl carrier protein  (cytosol)
   Genes: G_PA14_56600

34. Acyl-[acyl-carrier-protein] synthetase  (n-C14:1), EC 6.2.1.20
   ATP + Tetradecenoate (n-C14:1) + Acyl carrier protein -> AMP + Diphosphate + Cis-tetradec-7-enoyl-[acyl-carrier protein] (n-C14:1)  (cytosol)
   Genes: G_PA14_25670

35. 3-oxoacyl-[acyl-carrier-protein] synthase (n-C16:1), EC 2.3.1.41
   H+ + Malonyl-[acyl-carrier protein] + Cis-tetradec-7-enoyl-[acyl-carrier protein] (n-C14:1) -> CO2 + Acyl carrier protein + 3-oxo-cis-palm-9-eoyl-[acyl-carrier protein]  (cytosol)
   Genes: G_PA14_43690

36. 3-oxoacyl-[acyl-carrier-protein] reductase (n-C16:1), EC 1.1.1.100
   H+ + NADPH + 3-oxo-cis-palm-9-eoyl-[acyl-carrier protein] -> NADP+ + (R)-3-hydroxy-cis-palm-9-eoyl-[acyl-carrier protein]  (cytosol)
   Genes: G_PA14_25660

37. 3-hydroxyacyl-[acyl-carrier-protein] dehydratase (n-C16:1), EC 4.2.1.61, 4.2.1.59
   (R)-3-hydroxy-cis-palm-9-eoyl-[acyl-carrier protein] -> H2O + Trans-3-cis-9-palmitoleoyl-[acyl-carrier protein]  (cytosol)
   Genes: G_PA14_17190

38. Enoyl-[acyl-carrier-protein] reductase (NADH) (n-C16:1), EC 1.3.1.9, 1.3.1.10
   H+ + NADH + Trans-3-cis-9-palmitoleoyl-[acyl-carrier protein] -> NAD+ + Cis-hexadec-9-enoyl-[acyl-carrier protein] (n-C16:1)  (cytosol)
   Genes: G_PA14_41170

39. 3-oxoacyl-[acyl-carrier-protein] synthase (n-C18:1), EC 2.3.1.179, 2.3.1.41
   H+ + Malonyl-[acyl-carrier protein] + Cis-hexadec-9-enoyl-[acyl-carrier protein] (n-C16:1) -> CO2 + Acyl carrier protein + 3-oxo-cis-vacc-11-enoyl-[acyl-carrier protein]  (cytosol)
   Genes: G_PA14_43690

40. 3-oxoacyl-[acyl-carrier-protein] reductase (n-C18:1), EC 1.1.1.100
   H+ + NADPH + 3-oxo-cis-vacc-11-enoyl-[acyl-carrier protein] -> NADP+ + (R)-3-hydroxy-cis-vacc-11-enoyl-[acyl-carrier protein]  (cytosol)
   Genes: G_PA14_25660

41. 3-hydroxyacyl-[acyl-carrier-protein] dehydratase (n-C18:1), EC 4.2.1.61, 4.2.1.59
   (R)-3-hydroxy-cis-vacc-11-enoyl-[acyl-carrier protein] -> H2O + Trans-3-cis-11-vacceoyl-[acyl-carrier protein]  (cytosol)
   Genes: G_PA14_17190

42. Enoyl-[acyl-carrier-protein] reductase (NADH) (n-C18:1), EC 1.3.1.9, 1.3.1.10
   H+ + NADH + Trans-3-cis-11-vacceoyl-[acyl-carrier protein] -> NAD+ + Cis-octadec-11-enoyl-[acyl-carrier protein] (n-C18:1)  (cytosol)
   Genes: G_PA14_41170

43. Acyl-[acyl-carrier-protein] synthetase  (n-C16:0), EC 6.2.1.20
   ATP + Hexadecanoate (n-C16:0) + Acyl carrier protein -> AMP + Diphosphate + Palmitoyl-ACP (n-C16:0ACP)  (cytosol)
   Genes: G_PA14_25670

44. Fatty-acyl-ACP hydrolase, EC 3.1.2.14
   H2O + Palmitoyl-ACP (n-C16:0ACP) -> H+ + Hexadecanoate (n-C16:0) + Acyl carrier protein  (cytosol)
   Genes: G_PA14_56600

45. Acyl-[acyl-carrier-protein] synthetase  (n-C16:1)
   ATP + Hexadecenoate (n-C16:1) + Acyl carrier protein -> AMP + Diphosphate + Cis-hexadec-9-enoyl-[acyl-carrier protein] (n-C16:1)  (cytosol)
   Genes: G_PA14_25670

46. Fatty-acyl-ACP hydrolase, EC 3.1.2.14
   H2O + Cis-hexadec-9-enoyl-[acyl-carrier protein] (n-C16:1) -> H+ + Hexadecenoate (n-C16:1) + Acyl carrier protein  (cytosol)
   Genes: G_PA14_56600

47. Acyl-[acyl-carrier-protein] synthetase  (n-C18:1)
   ATP + Octadecenoate (n-C18:1) + Acyl carrier protein -> AMP + Diphosphate + Cis-octadec-11-enoyl-[acyl-carrier protein] (n-C18:1)  (cytosol)
   Genes: G_PA14_25670

48. Acyl-[acyl-carrier-protein] synthetase  (n-C18:0), EC 6.2.1.20
   ATP + Octadecanoate (n-C18:0) + Acyl carrier protein -> AMP + Diphosphate + Octadecanoyl-ACP (n-C18:0ACP)  (cytosol)
   Genes: G_PA14_25670

49. Acyl-[acyl-carrier-protein] synthetase  (n-C12:0), EC 6.2.1.
   ATP + Dodecanoate (n-C12:0) + Acyl carrier protein -> AMP + Diphosphate + Dodecanoyl-ACP (n-C12:0ACP)  (cytosol)
   Genes: G_PA14_25670

50. Fatty-acyl-ACP hydrolase, EC 3.1.2.21
   H2O + Dodecanoyl-ACP (n-C12:0ACP) -> H+ + Dodecanoate (n-C12:0) + Acyl carrier protein  (cytosol)
   Genes: G_PA14_56600

51. Acyl-[acyl-carrier-protein] synthetase  (n-C10:0), EC 6.2.1.20
   ATP + Acyl carrier protein + Decanoate (n-C10:0) -> AMP + Diphosphate + Decanoyl-ACP (n-C10:0ACP)  (cytosol)
   Genes: G_PA14_25670

52. Fatty-acyl-ACP hydrolase, EC 3.1.2.21
   H2O + Decanoyl-ACP (n-C10:0ACP) -> H+ + Acyl carrier protein + Decanoate (n-C10:0)  (cytosol)
   Genes: G_PA14_56600

53. Acyl-[acyl-carrier-protein] synthetase  (n-C8:0), EC 6.2.1.
   ATP + Acyl carrier protein + Octanoate (n-C8:0) -> AMP + Diphosphate + Octanoyl-ACP (n-C8:0ACP)  (cytosol)
   Genes: G_PA14_25670

54. Fatty-acyl-ACP hydrolase, EC 3.1.2.21
   H2O + Octanoyl-ACP (n-C8:0ACP) -> H+ + Acyl carrier protein + Octanoate (n-C8:0)  (cytosol)
   Genes: G_PA14_56600

55. Fatty-acyl-ACP hydrolase, EC 3.1.2.14
   H2O + Cis-tetradec-7-enoyl-[acyl-carrier protein] (n-C14:1) -> H+ + Tetradecenoate (n-C14:1) + Acyl carrier protein  (cytosol)
   Genes: G_PA14_56600

56. Trans-2-decenoyl-ACP isomerase, EC 4.2.1.59, 5.3.3.14
   Trans-Dec-2-enoyl-[acyl-carrier protein] <-> Cis-dec-3-enoyl-[acyl-carrier protein] (n-C10:1)  (cytosol)
   Genes: G_PA14_43680

57. 3-oxoacyl-[acyl-carrier-protein] synthase (n-C12:1), EC 2.3.1.41
   H+ + Malonyl-[acyl-carrier protein] + Cis-dec-3-enoyl-[acyl-carrier protein] (n-C10:1) -> CO2 + Acyl carrier protein + 3-oxo-cis-dodec-5-enoyl-[acyl-carrier protein]  (cytosol)
   Genes: G_PA14_43690

58. 3-oxoacyl-[acyl-carrier-protein] reductase (n-C12:1), EC 1.1.1.100
   H+ + NADPH + 3-oxo-cis-dodec-5-enoyl-[acyl-carrier protein] -> NADP+ + (R)-3-hydroxy-cis-dodec-5-enoyl-[acyl-carrier protein]  (cytosol)
   Genes: G_PA14_25660

59. 3-hydroxyacyl-[acyl-carrier-protein] dehydratase (n-C12:1), EC 4.2.1.61, 4.2.1.59
   (R)-3-hydroxy-cis-dodec-5-enoyl-[acyl-carrier protein] -> H2O + Trans-3-cis-5-dodecenoyl-[acyl-carrier protein]  (cytosol)
   Genes: G_PA14_17190

60. Enoyl-[acyl-carrier-protein] reductase (NADH) (n-C12:1), EC 1.3.1.9, 1.3.1.44
   H+ + NADH + Trans-3-cis-5-dodecenoyl-[acyl-carrier protein] -> NAD+ + Cis-dodec-5-enoyl-[acyl-carrier protein] (n-C12:1)  (cytosol)
   Genes: G_PA14_25900

61. 3-oxoacyl-[acyl-carrier-protein] synthase (n-C14:1), EC 2.3.1.41
   H+ + Malonyl-[acyl-carrier protein] + Cis-dodec-5-enoyl-[acyl-carrier protein] (n-C12:1) -> CO2 + Acyl carrier protein + 3-oxo-cis-myristol-7-eoyl-[acyl-carrier protein]  (cytosol)
   Genes: G_PA14_43690

62. 3-oxoacyl-[acyl-carrier-protein] reductase (n-C14:1), EC 1.1.1.100
   H+ + NADPH + 3-oxo-cis-myristol-7-eoyl-[acyl-carrier protein] -> NADP+ + (R)-3-hydroxy-cis-myristol-7-eoyl-[acyl-carrier protein]  (cytosol)
   Genes: G_PA14_25660

63. 3-hydroxyacyl-[acyl-carrier-protein] dehydratase (n-C14:1), EC 4.2.1.61, 4.2.1.59
   (R)-3-hydroxy-cis-myristol-7-eoyl-[acyl-carrier protein] -> H2O + Trans-3-cis-7-myristoleoyl-[acyl-carrier protein]  (cytosol)
   Genes: G_PA14_17190

64. Enoyl-[acyl-carrier-protein] reductase (NADH) (n-C14:1), EC 1.3.1.9, 1.3.1.10
   H+ + NADH + Trans-3-cis-7-myristoleoyl-[acyl-carrier protein] -> NAD+ + Cis-tetradec-7-enoyl-[acyl-carrier protein] (n-C14:1)  (cytosol)
   Genes: G_PA14_41170

65. D-alanine-D-alanine ligase (reversible), EC 6.3.2.4
   ATP + 2 D-Alanine <-> ADP + Phosphate + H+ + D-Alanyl-D-alanine  (cytosol)
   Genes: G_PA14_57320

66. UDP-N-acetylmuramoyl-L-alanyl-D-glutamyl-meso-2,6-diaminopimeloyl-D-alanyl-D-alanine synthetase, EC 6.3.2.10
   ATP + D-Alanyl-D-alanine + UDP-N-acetylmuramoyl-L-alanyl-D-gamma-glutamyl-meso-2,6-diaminopimelate -> ADP + Phosphate + H+ + UDP-N-acetylmuramoyl-L-alanyl-D-glutamyl-meso-2,6-diaminopimeloyl-D-alanyl-D-alanine  (cytosol)
   Genes: G_PA14_57390

67. Phospho-N-acetylmuramoyl-pentapeptide-transferase (meso-2,6-diaminopimelate), EC 2.7.8.13
   Undecaprenyl phosphate + UDP-N-acetylmuramoyl-L-alanyl-D-glutamyl-meso-2,6-diaminopimeloyl-D-alanyl-D-alanine -> UMP + Undecaprenyl-diphospho-N-acetylmuramoyl-L-alanyl-D-glutamyl-meso-2,6-diaminopimeloyl-D-alanyl-D-alanine  (cytosol)
   Genes: G_PA14_57380

68. UDP-N-acetylglucosamine-N-acetylmuramyl-(pentapeptide)pyrophosphoryl-undecaprenol N-acetylglucosamine transferase, EC 2.4.1.227
   UDP-N-acetyl-D-glucosamine + Undecaprenyl-diphospho-N-acetylmuramoyl-L-alanyl-D-glutamyl-meso-2,6-diaminopimeloyl-D-alanyl-D-alanine -> H+ + UDP + Undecaprenyl-diphospho-N-acetylmuramoyl-(N-acetylglucosamine)-L-ala-D-glu-meso-2,6-diaminopimeloyl-D-ala-D-ala  (cytosol)
   Genes: G_PA14_57340

69. Ethanolamine ammonia-lyase, EC 4.3.1.7
   Ethanolamine -> Ammonium + Acetaldehyde  (cytosol)
   Genes: G_PA14_11770 and G_PA14_11760

70. Fatty-acid-CoA ligase (decanoate transport via vectoral Co-A coupling), EC 6.2.1.-, 6.2.1.3
   ATP [cytosol] + CoA [cytosol] + H+ [periplasm] + Decanoate (n-C10:0) [periplasm] -> H+ [cytosol] + AMP [cytosol] + Diphosphate [cytosol] + Decanoyl-CoA (n-C10:0CoA) [cytosol]
   Genes: G_PA14_21370 or G_PA14_21340 or G_PA14_31470 or G_PA14_13110 or G_PA14_43610

71. Fatty-acid-CoA thioesterase (decanoate), EC 3.1.2.2, 3.1.2.-
   H2O + Decanoyl-CoA (n-C10:0CoA) -> H+ + CoA + Decanoate (n-C10:0)  (cytosol)
   Genes: G_PA14_12870

72. Fatty-acid-CoA ligase (dodecanoate transport via vectoral Co-A coupling), EC 6.2.1.-, 6.2.1.3
   ATP [cytosol] + CoA [cytosol] + H+ [periplasm] + Dodecanoate (n-C12:0) [periplasm] -> H+ [cytosol] + AMP [cytosol] + Diphosphate [cytosol] + Dodecanoyl-CoA (n-C12:0CoA) [cytosol]
   Genes: G_PA14_21370 or G_PA14_21340 or G_PA14_31470 or G_PA14_13110 or G_PA14_43610

73. Fatty-acid-CoA thioesterase (dodecanoate), EC 3.1.2.2, 3.1.2.-
   H2O + Dodecanoyl-CoA (n-C12:0CoA) -> H+ + CoA + Dodecanoate (n-C12:0)  (cytosol)
   Genes: G_PA14_12870

74. Fatty-acid-CoA ligase (tetradecanoate transport via vectoral Co-A coupling), EC 6.2.1.-, 6.2.1.3
   ATP [cytosol] + CoA [cytosol] + H+ [periplasm] + Tetradecanoate (n-C14:0) [periplasm] -> H+ [cytosol] + AMP [cytosol] + Diphosphate [cytosol] + Tetradecanoyl-CoA (n-C14:0CoA) [cytosol]
   Genes: G_PA14_21370 or G_PA14_21340 or G_PA14_31470 or G_PA14_13110 or G_PA14_43610

75. Fatty-acid-CoA thioesterase (tetradecanoate), EC 3.1.2.2, 3.1.2.-
   H2O + Tetradecanoyl-CoA (n-C14:0CoA) -> H+ + CoA + Tetradecanoate (n-C14:0)  (cytosol)
   Genes: G_PA14_12870

76. Fatty-acid-CoA ligase (tetradecenoate transport via vectoral Co-A coupling), EC 6.2.1.-, 6.2.1.3
   ATP [cytosol] + CoA [cytosol] + H+ [periplasm] + Tetradecenoate (n-C14:1) [periplasm] -> H+ [cytosol] + AMP [cytosol] + Diphosphate [cytosol] + Tetradecenoyl-CoA (n-C14:1CoA) [cytosol]
   Genes: G_PA14_21370 or G_PA14_21340 or G_PA14_31470 or G_PA14_13110 or G_PA14_43610

77. Fatty-acid-CoA thioesterase (tetradecenoate), EC 3.1.2.-
   H2O + Tetradecenoyl-CoA (n-C14:1CoA) -> H+ + CoA + Tetradecenoate (n-C14:1)  (cytosol)
   Genes: G_PA14_12870

78. Fatty-acid-CoA ligase (hexadecanoate transport via vectoral Co-A coupling), EC 6.2.1.-, 6.2.1.3
   ATP [cytosol] + CoA [cytosol] + H+ [periplasm] + Hexadecanoate (n-C16:0) [periplasm] -> H+ [cytosol] + AMP [cytosol] + Diphosphate [cytosol] + Palmitoyl-CoA (n-C16:0CoA) [cytosol]
   Genes: G_PA14_21370 or G_PA14_21340 or G_PA14_31470 or G_PA14_13110 or G_PA14_43610

79. Fatty-acid-CoA thioesterase (hexadecanoate), EC 3.1.2.2, 3.1.2.22, 3.1.2.-
   H2O + Palmitoyl-CoA (n-C16:0CoA) -> H+ + CoA + Hexadecanoate (n-C16:0)  (cytosol)
   Genes: G_PA14_67510 or G_PA14_12870

80. Fatty-acid-CoA ligase (hexadecenoate transport via vectoral Co-A coupling), EC 6.2.1.-, 6.2.1.3
   ATP [cytosol] + CoA [cytosol] + H+ [periplasm] + Hexadecenoate (n-C16:1) [periplasm] -> H+ [cytosol] + AMP [cytosol] + Diphosphate [cytosol] + Hexadecenoyl-CoA (n-C16:1CoA) [cytosol]
   Genes: G_PA14_21370 or G_PA14_21340 or G_PA14_31470 or G_PA14_13110 or G_PA14_43610

81. Fatty-acid-CoA thioesterase (hexadecenoate), EC 3.1.2.-
   H2O + Hexadecenoyl-CoA (n-C16:1CoA) -> H+ + CoA + Hexadecenoate (n-C16:1)  (cytosol)
   Genes: G_PA14_12870

82. Fatty-acid-CoA ligase (octadecanoate transport via vectoral Co-A coupling), EC 6.2.1.-, 6.2.1.3
   ATP [cytosol] + CoA [cytosol] + H+ [periplasm] + Octadecanoate (n-C18:0) [periplasm] -> H+ [cytosol] + AMP [cytosol] + Diphosphate [cytosol] + Stearoyl-CoA (n-C18:0CoA) [cytosol]
   Genes: G_PA14_21370 or G_PA14_21340 or G_PA14_31470 or G_PA14_13110 or G_PA14_43610

83. Fatty-acid-CoA thioesterase (octadecanoate), EC 3.1.2.2, 3.1.2.-
   H2O + Stearoyl-CoA (n-C18:0CoA) -> H+ + CoA + Octadecanoate (n-C18:0)  (cytosol)
   Genes: G_PA14_12870

84. Fatty-acid-CoA ligase (octadecenoate transport via vectoral Co-A coupling), EC 6.2.1.-, 6.2.1.3
   ATP [cytosol] + CoA [cytosol] + H+ [periplasm] + Octadecenoate (n-C18:1) [periplasm] -> H+ [cytosol] + AMP [cytosol] + Diphosphate [cytosol] + Octadecenoyl-CoA (n-C18:1CoA) [cytosol]
   Genes: G_PA14_21370 or G_PA14_21340 or G_PA14_31470 or G_PA14_13110 or G_PA14_43610

85. Fatty-acid-CoA thioesterase (octadecenoate), EC 3.1.2.-
   H2O + Octadecenoyl-CoA (n-C18:1CoA) -> H+ + CoA + Octadecenoate (n-C18:1)  (cytosol)
   Genes: G_PA14_12870

86. Fatty-acid-CoA ligase (hexanoate transport via vectoral Co-A coupling), EC 6.2.1.-, 6.2.1.3
   ATP [cytosol] + CoA [cytosol] + H+ [periplasm] + Hexanoate (n-C6:0) [periplasm] -> H+ [cytosol] + AMP [cytosol] + Diphosphate [cytosol] + Hexanoyl-CoA (n-C6:0CoA) [cytosol]
   Genes: G_PA14_21370 or G_PA14_21340 or G_PA14_31470 or G_PA14_13110 or G_PA14_43610

87. Fatty-acid-CoA thioesterase (hexanoate), EC 3.1.2.-
   H2O + Hexanoyl-CoA (n-C6:0CoA) -> H+ + CoA + Hexanoate (n-C6:0)  (cytosol)
   Genes: G_PA14_12870

88. Fatty-acid-CoA ligase (octanoate transport via vectoral Co-A coupling), EC 6.2.1.-, 6.2.1.3
   ATP [cytosol] + CoA [cytosol] + H+ [periplasm] + Octanoate (n-C8:0) [periplasm] -> H+ [cytosol] + AMP [cytosol] + Diphosphate [cytosol] + Octanoyl-CoA (n-C8:0CoA) [cytosol]
   Genes: G_PA14_21370 or G_PA14_21340 or G_PA14_31470 or G_PA14_13110 or G_PA14_43610

89. Fatty-acid-CoA thioesterase (octanoate), EC 3.1.2.-
   H2O + Octanoyl-CoA (n-C8:0CoA) -> H+ + CoA + Octanoate (n-C8:0)  (cytosol)
   Genes: G_PA14_12870

90. Glucosamine-1-phosphate N-acetyltransferase, EC 2.3.1.157, 2.3.1.4, 2.7.7.23
   Acetyl-CoA + D-Glucosamine 1-phosphate -> H+ + CoA + N-Acetyl-D-glucosamine 1-phosphate  (cytosol)
   Genes: G_PA14_73220

91. UDP-N-acetylglucosamine diphosphorylase, EC 2.7.7.23, 2.3.1.157
   H+ + N-Acetyl-D-glucosamine 1-phosphate + UTP -> Diphosphate + UDP-N-acetyl-D-glucosamine  (cytosol)
   Genes: G_PA14_73220

92. UDP-N-acetylglucosamine 1-carboxyvinyltransferase, EC 2.5.1.7
   Phosphoenolpyruvate + UDP-N-acetyl-D-glucosamine -> Phosphate + UDP-N-acetyl-3-O-(1-carboxyvinyl)-D-glucosamine  (cytosol)
   Genes: G_PA14_57810

93. UDP-N-acetylenolpyruvoylglucosamine reductase, EC 1.3.1.98
   H+ + NADPH + UDP-N-acetyl-3-O-(1-carboxyvinyl)-D-glucosamine -> NADP+ + UDP-N-acetylmuramate  (cytosol)
   Genes: G_PA14_25550

94. UDP-N-acetylmuramoyl-L-alanine synthetase, EC 6.3.2.8
   ATP + L-Alanine + UDP-N-acetylmuramate -> ADP + Phosphate + H+ + UDP-N-acetylmuramoyl-L-alanine  (cytosol)
   Genes: G_PA14_57330

95. UDP-N-acetylmuramoyl-L-alanyl-D-glutamate synthetase, EC 6.3.2.9
   ATP + D-Glutamate + UDP-N-acetylmuramoyl-L-alanine -> ADP + Phosphate + H+ + UDP-N-acetylmuramoyl-L-alanyl-D-glutamate  (cytosol)
   Genes: G_PA14_57370

96. UDP-N-acetylmuramoyl-L-alanyl-D-glutamyl-meso-2,6-diaminopimelate synthetase, EC 6.3.2.13
   ATP + Meso-2,6-Diaminoheptanedioate + UDP-N-acetylmuramoyl-L-alanyl-D-glutamate -> ADP + Phosphate + H+ + UDP-N-acetylmuramoyl-L-alanyl-D-gamma-glutamyl-meso-2,6-diaminopimelate  (cytosol)
   Genes: G_PA14_57410

97. UDP-N-acetylglucosamine:undecaprenylphosphate N-acetylglucosamine -1-phosphate transferase, EC 2.4.1.-
   UDP-N-acetyl-D-glucosamine + Undecaprenyl phosphate -> UMP + Undecaprenyl diphospho N-acetyl-glucosamine  (cytosol)
   Genes: G_PA14_23460

98. UTP-glucose-1-phosphate uridylyltransferase (irreversible), EC 2.7.7.64, 2.7.7.9
   H+ + D-Glucose 1-phosphate + UTP -> UDPglucose + Diphosphate  (cytosol)
   Genes: G_PA14_38350

99. UDPglucose 6-dehydrogenase, EC 1.1.1.22
   H2O + UDPglucose + 2 NAD+ -> 3 H+ + 2 NADH + UDPglucuronate  (cytosol)
   Genes: G_PA14_18300

100. Glutamine-fructose-6-phosphate transaminase, EC 2.6.1.16
   L-Glutamine + D-Fructose 6-phosphate -> L-Glutamate + D-Glucosamine 6-phosphate  (cytosol)
   Genes: G_PA14_73170

101. Phosphoglucosamine mutase, EC 5.4.2.10
   D-Glucosamine 1-phosphate <-> D-Glucosamine 6-phosphate  (cytosol)
   Genes: G_PA14_62840

102. Glutamate racemase, EC 5.1.1.3
   D-Glutamate <-> L-Glutamate  (cytosol)
   Genes: G_PA14_61660

103. Mannose-1-phosphate guanylyltransferase (GDP), EC 2.7.7.22, 2.7.7.13, 5.3.1.8
   H+ + GDP + D-Mannose 1-phosphate -> Phosphate + GDP-D-mannose  (cytosol)
   Genes: G_PA14_18380 or G_PA14_71970

104. GDP-D-mannose dehydratase, EC 4.2.1.47
   GDP-D-mannose -> H2O + GDP-4-dehydro-6-deoxy-D-mannose  (cytosol)
   Genes: G_PA14_71990

105. Myo-inositol 1-phosphatase, EC 3.1.3.25
   H2O + 1D-myo-Inositol 1-phosphate -> Phosphate + Myo-Inositol  (cytosol)
   Genes: G_PA14_14680

106. Undecaprenyl-diphosphatase, EC 3.6.1.27
   H2O + Undecaprenyl diphosphate -> Phosphate + H+ + Undecaprenyl phosphate  (cytosol)
   Genes: G_PA14_39190

107. Glucose-1-phosphate thymidylyltransferase, EC 2.7.7.24
   H+ + D-Glucose 1-phosphate + DTTP -> Diphosphate + DTDPglucose  (cytosol)
   Genes: G_PA14_68200

108. DTDPglucose 4,6-dehydratase, EC 4.2.1.46
   DTDPglucose -> H2O + DTDP-4-dehydro-6-deoxy-D-glucose  (cytosol)
   Genes: G_PA14_68170

109. DTDP-4-dehydrorhamnose 3,5-epimerase, EC 5.1.3.13
   DTDP-4-dehydro-6-deoxy-D-glucose -> DTDP-4-dehydro-6-deoxy-L-mannose  (cytosol)
   Genes: G_PA14_68210

110. DTDP-4-dehydrorhamnose reductase, EC 1.1.1.133
   H+ + NADPH + DTDP-4-dehydro-6-deoxy-L-mannose -> NADP+ + DTDP-L-rhamnose  (cytosol)
   Genes: G_PA14_11250

Genes: G_PA14_17190, G_PA14_25660, G_PA14_25690, G_PA14_43690, G_PA14_46490, G_PA14_25670, G_PA14_57320, G_PA14_41170, G_PA14_25900, G_PA14_11770, G_PA14_11760, G_PA14_56600, G_PA14_12870, G_PA14_67510, G_PA14_21370, G_PA14_21340, G_PA14_31470, G_PA14_13110, G_PA14_43610, G_PA14_73220, G_PA14_38350, G_PA14_73170, G_PA14_61660, G_PA14_18380, G_PA14_71970, G_PA14_14680, G_PA14_57380, G_PA14_62840, G_PA14_43680, G_PA14_57410, G_PA14_57810, G_PA14_57340, G_PA14_57370, G_PA14_57330, G_PA14_25550, G_PA14_39190, G_PA14_57390, G_PA14_71990, G_PA14_23460, G_PA14_68170, G_PA14_68200, G_PA14_68210, G_PA14_11250, G_PA14_18300